# Glycerophospholipid metabolism - Bacillus subtilis subsp. natto BEST195
KEGG pathway bso00564
Organism: Bacillus subtilis subsp. natto BEST195 (Prokaryotes > Bacteria > Bacilli > Bacillus)
Genes are placed on KEGG's reference pathway by orthology. The organism may not use every step.
Class: Metabolism > Lipid metabolism

Phosphatidylethanolamine (PE) biosynthesis, PA => PS => PE (module M00093, complete in this genome)
1) Phosphatidate => CDP-diacylglycerol. CTP + Phosphatidate <=> Diphosphate + CDP-diacylglycerol (R01799, EC 2.7.7.41). Catalysed by phosphatidate cytidylyltransferase: cdsA (BSNT_08169).
2) CDP-diacylglycerol => Phosphatidylserine. CDP-diacylglycerol + L-Serine <=> CMP + Phosphatidylserine (R01800, EC 2.7.8.8). Catalysed by CDP-diacylglycerol---serine O-phosphatidyltransferase: pssA (BSNT_06534).
3) Phosphatidylserine => Phosphatidylethanolamine. Phosphatidylserine <=> Phosphatidylethanolamine + CO2 (R02055, EC 4.1.1.65). Catalysed by phosphatidylserine decarboxylase: psd (BSNT_06536).

Further reactions
1,2-Diacyl-sn-glycerol => Phosphatidate. ATP + 1,2-Diacyl-sn-glycerol <=> ADP + Phosphatidate (R02240, EC 2.7.1.107). Catalysed by diacylglycerol kinase (ATP): yerQ (BSNT_07051).
sn-Glycero-3-phosphocholine => sn-Glycerol 3-phosphate + Choline. sn-Glycero-3-phosphocholine + H2O <=> Choline + sn-Glycerol 3-phosphate (R01030, EC 3.1.4.46). Catalysed by glycerophosphoryl diester phosphodiesterase: glpQ (BSNT_06513), yhdW (BSNT_07395), yqiK (BSNT_08850).
sn-Glycerol 3-phosphate <=> Glycerone phosphate. sn-Glycerol 3-phosphate + NAD+ <=> Glycerone phosphate + NADH + H+ (R00842, EC 1.1.1.94). Catalysed by glycerol-3-phosphate dehydrogenase (NAD(P)+): gpsA (BSNT_08680).
1-Acyl-sn-glycerol 3-phosphate => Phosphatidate. Phosphatidate + CoA <=> 1-Acyl-sn-glycerol 3-phosphate + Acyl-CoA (R02241, EC 2.3.1.51). Catalysed by 1-acyl-sn-glycerol-3-phosphate acyltransferase: yhdO (BSNT_07386).
Glycerone phosphate => sn-Glycerol 1-phosphate. sn-Glycerol 1-phosphate + NAD+ <=> Glycerone phosphate + NADH + H+ (R05679, EC 1.1.1.261). Catalysed by glycerol-1-phosphate dehydrogenase [NAD(P)+]: araM (BSNT_09296).
sn-Glycerol 1-phosphate => Heptaprenylglyceryl phosphate. sn-Glycerol 1-phosphate + all-trans-Heptaprenyl diphosphate <=> Heptaprenylglyceryl phosphate + Diphosphate (R12699, EC 2.5.1.-). Catalysed by heptaprenylglyceryl phosphate synthase: pcrB (BSNT_07037).
Heptaprenylglycerol => Diacetylheptaprenylglycerol. Heptaprenylglycerol + 2 Acetyl-CoA <=> Diacetylheptaprenylglycerol + 2 CoA (R12701, EC 2.3.1.-). Catalysed by heptaprenylglycerol acetyltransferase: BSNT_10125.
Glycerone phosphate => sn-Glycerol 1-phosphate. sn-Glycerol 1-phosphate + NADP+ <=> Glycerone phosphate + NADPH + H+ (R05680, EC 1.1.1.261). Catalysed by glycerol-1-phosphate dehydrogenase [NAD(P)+]: araM.
sn-Glycerol 3-phosphate <=> Glycerone phosphate. sn-Glycerol 3-phosphate + NADP+ <=> Glycerone phosphate + NADPH + H+ (R00844, EC 1.1.1.94). Catalysed by glycerol-3-phosphate dehydrogenase (NAD(P)+): gpsA.
sn-Glycerol 3-phosphate <=> Glycerone phosphate. sn-Glycerol 3-phosphate + FAD <=> Glycerone phosphate + FADH2 (R00848, EC 1.1.5.3). Catalysed by glycerol-3-phosphate dehydrogenase: glpD (BSNT_07362).
sn-Glycerol 3-phosphate => CDP-glycerol. CTP + sn-Glycerol 3-phosphate <=> Diphosphate + CDP-glycerol (R00856, EC 2.7.7.39). Catalysed by glycerol-3-phosphate cytidylyltransferase: tagD (BSNT_10218).
sn-Glycerol 3-phosphate => 1-Acyl-sn-glycerol 3-phosphate. Acyl phosphate + sn-Glycerol 3-phosphate <=> 1-Acyl-sn-glycerol 3-phosphate + Orthophosphate (R12241, EC 2.3.1.275). Catalysed by acyl phosphate:glycerol-3-phosphate acyltransferase: yneS (BSNT_08389).
sn-Glycero-3-phosphoethanolamine => Ethanolamine + sn-Glycerol 3-phosphate. sn-Glycero-3-phosphoethanolamine + H2O <=> Ethanolamine + sn-Glycerol 3-phosphate (R01470, EC 3.1.4.46). Catalysed by glycerophosphoryl diester phosphodiesterase: glpQ, yhdW, yqiK.
CDP-diacylglycerol => Phosphatidylglycerophosphate. CDP-diacylglycerol + sn-Glycerol 3-phosphate <=> CMP + Phosphatidylglycerophosphate (R01801, EC 2.7.8.5). Catalysed by CDP-diacylglycerol---glycerol-3-phosphate 3-phosphatidyltransferase: pgsA (BSNT_08205).
Phosphatidylglycerophosphate => Phosphatidylglycerol. Phosphatidylglycerophosphate + H2O <=> Phosphatidylglycerol + Orthophosphate (R02029, EC 3.1.3.27). Catalysed by phosphatidylglycerophosphatase: yqeG (BSNT_09014).
Phosphatidylglycerol => Cardiolipin. 2 Phosphatidylglycerol <=> Cardiolipin + Glycerol (R07390, EC 2.7.8.-). Catalysed by cardiolipin synthase A/B: ywnE (BSNT_10310), ywjE (BSNT_10376), ywiE (BSNT_10382).

Other genes on the map
ytpA (BSNT_09474): hypothetical protein [K01048; EC 3.1.1.5]

Modules complete in this genome
Phosphatidylethanolamine (PE) biosynthesis, PA => PS => PE (M00093)
